MetaCyc:NAD(P)/NADPH interconversion in an organism or community that the file does not name
Subsystem of Model Exported from COBRA Toolbox (emilpaulitz/PCM), a genome-scale metabolic model of an organism or community that the file does not name. It holds 4 reactions and 7 genes.

1. NAD kinase, EC 2.7.1.23
   Adenosine 5-triphosphate + Nicotinamide adenine dinucleotide => Nicotinamide adenine dinucleotide phosphate + Adenosine 5-diphosphate + H+, proton  (chloroplast)
   Genes: LOC125218629

2. NADPH:NAD+ oxidoreductase
   Nicotinamide adenine dinucleotide + Nicotinamide adenine dinucleotide phosphate - reduced <=> Nicotinamide adenine dinucleotide - reduced + Nicotinamide adenine dinucleotide phosphate  (chloroplast)

3. NADP+ 2'-phosphohydrolase, EC 3.1.3.108
   H2O, water + Nicotinamide adenine dinucleotide phosphate => Nicotinamide adenine dinucleotide + Orthophosphate  (chloroplast)
   Genes: lcl_NC_062969.1_prot_XP_047944139.1_3911
   Note: Evidence and GPR from Uniprot or BRENDA

4. ATP:NADH 2'-phosphotransferase, EC 2.7.1.86
   Adenosine 5-triphosphate + Nicotinamide adenine dinucleotide - reduced => Nicotinamide adenine dinucleotide phosphate - reduced + Adenosine 5-diphosphate + H+, proton  (chloroplast)
   Genes: Potri.001G256100 or Potri.009G051500 or Potri.T085300 or Potri.011G104400 or Potri.T085900
   Note: Evidence and GPR from Uniprot or BRENDA